# Cardiolipin Biosynthesis CL(14:0/16:1(9Z)/18:1(9Z)/22:6(4Z,7Z,10Z,13Z,16Z,19Z)) (SMP0200176)

Organism: Homo sapiens
Category: Metabolite Pathway / Metabolic

## Description
Cardiolipin (CL) is an important component of the inner mitochondrial membrane where it constitutes about 20% of the total lipid composition. It is essential for the optimal function of numerous enzymes that are involved in mitochondrial energy metabolism (Wikipedia). Cardiolipin biosynthesis occurs mainly in the mitochondria, but there also exists an alternative synthesis route for CDP-diacylglycerol that takes place in the endoplasmic reticulum. This second route may supplement this pathway. All membrane-localized enzymes are coloured dark green in the image. First, dihydroxyacetone phosphate (or glycerone phosphate) from glycolysis is used by the cytosolic enzyme glycerol-3-phosphate dehydrogenase [NAD(+)] to synthesize sn-glycerol 3-phosphate. Second, the mitochondrial outer membrane enzyme glycerol-3-phosphate acyltransferase esterifies an acyl-group to the sn-1 position of sn-glycerol 3-phosphate to form 1-acyl-sn-glycerol 3-phosphate (lysophosphatidic acid or LPA). Third, the enzyme 1-acyl-sn-glycerol-3-phosphate acyltransferase converts LPA into phosphatidic acid (PA or 1,2-diacyl-sn-glycerol 3-phosphate) by esterifying an acyl-group to the sn-2 position of the glycerol backbone. PA is then transferred to the inner mitochondrial membrane to continue cardiolipin synthesis. Fourth, magnesium-dependent phosphatidate cytidylyltransferase catalyzes the conversion of PA into CDP-diacylglycerol. Fifth, CDP-diacylglycerol--glycerol-3-phosphate 3-phosphatidyltransferase synthesizes phosphatidylglycerophosphate (PGP). Sixth, phosphatidylglycerophosphatase and protein-tyrosine phosphatase dephosphorylates PGP to form phosphatidylglycerol (PG). Last, cardiolipin synthase catalyzes the synthesis of cardiolipin by transferring a phosphatidyl group from a second CDP-diacylglycerol to PG. It requires a divalent metal cation cofactor.

## Proteins
Glycerol-3-phosphate dehydrogenase [NAD(+)], cytoplasmic (GPD1, P21695); 1-Acyl-sn-glycerol-3-phosphate acyltransferase epsilon (AGPAT5, Q9NUQ2); Phosphatidate cytidylyltransferase 2 (CDS2, O95674); CDP-diacylglycerol--glycerol-3-phosphate 3-phosphatidyltransferase, mitochondrial (PGS1, Q32NB8); Phosphatidylglycerophosphatase and protein-tyrosine phosphatase 1 (PTPMT1, Q8WUK0); Cardiolipin synthase (CRLS1, Q9UJA2); Glycerol-3-phosphate acyltransferase

## Genes in the diagram
GPAM

## Metabolites
CDP-DG(14:0/16:1(9Z)); CDP-DG(18:1(9Z)/22:6(4Z,7Z,10Z,13Z,16Z,19Z)); Coenzyme A; Cytidine monophosphate; Cytidine triphosphate; Dihydroxyacetone phosphate; Glycerol 3-phosphate; Hydrogen Ion; LysoPA(14:0/0:0); NAD; NADH; PA(14:0/16:1(9Z)); Palmitoleyl-CoA; PG(16:0/16:0); PGP(14:0/16:1(9Z)); Phosphate; Pyrophosphate; Tetradecanoyl-CoA ; Water

## Reactions among these elements
1. Dihydroxyacetone phosphate + NADH => Glycerol 3-phosphate + NAD; catalyst: Glycerol-3-phosphate dehydrogenase [NAD(+)], cytoplasmic (GPD1)
2. CDP-DG(14:0/16:1(9Z)) + Glycerol 3-phosphate => PGP(14:0/16:1(9Z)) + Cytidine monophosphate; catalyst: CDP-diacylglycerol--glycerol-3-phosphate 3-phosphatidyltransferase, mitochondrial
3. Tetradecanoyl-CoA  + Glycerol 3-phosphate => Coenzyme A + LysoPA(14:0/0:0); catalyst: Glycerol-3-phosphate acyltransferase (GPAM), glycerol-3-phosphate acyltransferase
4. LysoPA(14:0/0:0) + Palmitoleyl-CoA => Coenzyme A + PA(14:0/16:1(9Z)); catalyst: 1-Acyl-sn-glycerol-3-phosphate acyltransferase epsilon

## References
PMID 16678169, PMID 21173190, PMID 22409430, PMID 16460752, PMID 24549054, PMID 7772607, PMID 14702039, PMID 17974005